Cardiolipin Biosynthesis CL(a-13:0/i-15:0/i-12:0/i-14:0)[rac] (PW595780)

Organism: Bos taurus
Category: Metabolic
Propagated by homology from PW406650

Description:
Cardiolipin (CL) is an important component of the inner mitochondrial membrane where it constitutes about 20% of the total lipid composition. It is essential for the optimal function of numerous enzymes that are involved in mitochondrial energy metabolism (Wikipedia). Cardiolipin biosynthesis occurs mainly in the mitochondria, but there also exists an alternative synthesis route for CDP-diacylglycerol that takes place in the endoplasmic reticulum. This second route may supplement this pathway. All membrane-localized enzymes are coloured dark green in the image. First, dihydroxyacetone phosphate (or glycerone phosphate) from glycolysis is used by the cytosolic enzyme glycerol-3-phosphate dehydrogenase [NAD(+)] to synthesize sn-glycerol 3-phosphate. Second, the mitochondrial outer membrane enzyme glycerol-3-phosphate acyltransferase esterifies an acyl-group to the sn-1 position of sn-glycerol 3-phosphate to form 1-acyl-sn-glycerol 3-phosphate (lysophosphatidic acid or LPA). Third, the enzyme 1-acyl-sn-glycerol-3-phosphate acyltransferase converts LPA into phosphatidic acid (PA or 1,2-diacyl-sn-glycerol 3-phosphate) by esterifying an acyl-group to the sn-2 position of the glycerol backbone. PA is then transferred to the inner mitochondrial membrane to continue cardiolipin synthesis. Fourth, magnesium-dependent phosphatidate cytidylyltransferase catalyzes the conversion of PA into CDP-diacylglycerol. Fifth, CDP-diacylglycerol--glycerol-3-phosphate 3-phosphatidyltransferase synthesizes phosphatidylglycerophosphate (PGP). Sixth, phosphatidylglycerophosphatase and protein-tyrosine phosphatase dephosphorylates PGP to form phosphatidylglycerol (PG). Last, cardiolipin synthase catalyzes the synthesis of cardiolipin by transferring a phosphatidyl group from a second CDP-diacylglycerol to PG. It requires a divalent metal cation cofactor.

Reactions among these elements:
1. Dihydroxyacetone phosphate + NADH => Glycerol 3-phosphate + NAD; catalysed by Glycerol-3-phosphate dehydrogenase [NAD(+)], cytoplasmic (GPD1)
2. Anteisotridecanoyl-CoA + Glycerol 3-phosphate => Coenzyme A + LysoPA(a-13:0/0:0); catalysed by Glycerol-3-phosphate acyltransferase
3. LysoPA(a-13:0/0:0) + Isopentadecanoyl-CoA => PA(a-13:0/i-15:0) + Coenzyme A; catalysed by 1-Acyl-sn-glycerol-3-phosphate acyltransferase epsilon
4. Cytidine triphosphate + PA(a-13:0/i-15:0) => Pyrophosphate + CDP-DG(a-13:0/i-15:0); catalysed by Phosphatidate cytidylyltransferase 2
5. CDP-DG(a-13:0/i-15:0) + Glycerol 3-phosphate => PGP(a-13:0/i-15:0) + Cytidine monophosphate; catalysed by CDP-diacylglycerol--glycerol-3-phosphate 3-phosphatidyltransferase, mitochondrial

Proteins:
Glycerol-3-phosphate dehydrogenase [NAD(+)], cytoplasmic (GPD1, Q5EA88); Glycerol-3-phosphate dehydrogenase [NAD(+)], cytoplasmic (GPD1, Q2HJE6); Phosphatidate cytidylyltransferase 2 (CDS2, A0JNC1); CDP-diacylglycerol--glycerol-3-phosphate 3-phosphatidyltransferase, mitochondrial (PGS1, Q2KJ28); Glycerol-3-phosphate acyltransferase; 1-Acyl-sn-glycerol-3-phosphate acyltransferase epsilon; Phosphatidylglycerophosphatase and protein-tyrosine phosphatase 1; Cardiolipin synthase

Genes in the diagram:
GPAM, AGPAT4, PTPMT1, CRLS1

Metabolites:
Anteisotridecanoyl-CoA; CDP-DG(a-13:0/i-15:0); CDP-DG(i-12:0/i-14:0); Coenzyme A; Cytidine monophosphate; Cytidine triphosphate; Dihydroxyacetone phosphate; Glycerol 3-phosphate; Hydrogen Ion; Isopentadecanoyl-CoA; LysoPA(a-13:0/0:0); NAD; NADH; PA(a-13:0/i-15:0); PG(16:0/16:0); PGP(a-13:0/i-15:0); Phosphate; Pyrophosphate; Water